One subsystem of AGORA2 Enterococcus faecium VAN 476, a genome-scale metabolic model of Enterococcus faecium VAN 476, version 2.01: 159 reactions and 199 genes (part 1 of 2).

1. 1,2 diacylglycerol transport (extracellular to cytoplasm, n-C18:0)
   1,2-Diacyl-sn-glycerol (dioctadecanoyl, n-C18:0) [extracellular space] → 1,2-Diacyl-sn-glycerol (dioctadecanoyl, n-C18:0) [cytosol]

2. 1,5-Diaminopentane (cadaverine) export
   1,5-Diaminopentane [cytosol] → 1,5-Diaminopentane [extracellular space]

3. 2-Oxobutanoate transport via proton symport, reversible
   2-Oxobutanoate [extracellular space] + H+ [extracellular space] ⇌ 2-Oxobutanoate [cytosol] + H+ [cytosol]

4. Acetaldehyde Reversible Transport
   Acetaldehyde [extracellular space] ⇌ Acetaldehyde [cytosol]
   MetaNetX MNXR95212

5. N-acetylglucosamine transport via proton symport irreversible
   N-acetyl-D-glucosamine [extracellular space] + H+ [extracellular space] → N-acetyl-D-glucosamine [cytosol] + H+ [cytosol]

6. N-Acetyl-D-glucosamine transport via PEP:Pyr PTS, EC 2.7.1.69
   N-acetyl-D-glucosamine [extracellular space] + Phosphoenolpyruvate [cytosol] → N-acetyl-D-glucosamine 6-phosphate(2-) [cytosol] + Pyruvate [cytosol]
   Genes: unknown gene and (WOY_RS12830 or WOY_RS03795) and (WOY_RS03795 or WOY_RS12830) and WOY_RS14690
   MetaNetX MNXR81468

7. R acetoin diffusion
   (R)-Acetoin [extracellular space] ⇌ (R)-Acetoin [cytosol]

8. acetate transporter
   Acetate [extracellular space] ⇌ Acetate [cytosol]

9. Adenosine Transport Cnt3
   Adenosine [extracellular space] + H+ [extracellular space] ⇌ Adenosine [cytosol] + H+ [cytosol]
   MetaNetX MNXR491

10. Adenosylcobalamin transport via ABC system
   Adenosylcobalamin [extracellular space] + ATP [cytosol] + H2O [cytosol] → Adenosylcobalamin [cytosol] + ADP [cytosol] + H+ [cytosol] + phosphate [cytosol]
   Genes: 1169278.3.1536_58.peg
   MetaNetX MNXR79875

11. L-alanyl-L-aspartate transport via ABC system
   L-alanyl-L-aspartate [extracellular space] + ATP [cytosol] + H2O [cytosol] → ADP [cytosol] + L-alanyl-L-aspartate [cytosol] + H+ [cytosol] + phosphate [cytosol]
   Genes: (WOY_RS04335 or WOY_RS04665 or WOY_RS13460) or (WOY_RS04325 or WOY_RS13470 or WOY_RS04675) or (WOY_RS04660 or WOY_RS13465 or WOY_RS04330) or (WOY_RS04680 or WOY_RS04315 or WOY_RS13485)
   MetaNetX MNXR66728

12. L-alanyl-L-glutamine transport via ABC system
   L-alanyl-L-glutamine [extracellular space] + ATP [cytosol] + H2O [cytosol] → ADP [cytosol] + L-alanyl-L-glutamine [cytosol] + H+ [cytosol] + phosphate [cytosol]
   Genes: (WOY_RS04335 or WOY_RS13460 or WOY_RS04665) or (WOY_RS04325 or WOY_RS13470 or WOY_RS04675) or (WOY_RS04330 or WOY_RS04660 or WOY_RS13465) or (WOY_RS13485 or WOY_RS04315 or WOY_RS04680)
   MetaNetX MNXR66733

13. L-alanyl-L-glutamate transport via ABC system
   L-alanyl-L-glutamate [extracellular space] + ATP [cytosol] + H2O [cytosol] → ADP [cytosol] + L-alanyl-L-glutamate [cytosol] + H+ [cytosol] + phosphate [cytosol]
   Genes: (WOY_RS13460 or WOY_RS04665 or WOY_RS04335) or (WOY_RS04675 or WOY_RS04325 or WOY_RS13470) or (WOY_RS04330 or WOY_RS04660 or WOY_RS13465) or (WOY_RS04680 or WOY_RS04315 or WOY_RS13485)
   MetaNetX MNXR27782

14. L-alanylglycine transport via ABC system
   L-alanylglycine [extracellular space] + ATP [cytosol] + H2O [cytosol] → ADP [cytosol] + L-alanylglycine [cytosol] + H+ [cytosol] + phosphate [cytosol]
   Genes: (WOY_RS13460 or WOY_RS04665 or WOY_RS04335) or (WOY_RS04325 or WOY_RS13470 or WOY_RS04675) or (WOY_RS04660 or WOY_RS13465 or WOY_RS04330) or (WOY_RS13485 or WOY_RS04315 or WOY_RS04680)
   MetaNetX MNXR66734

15. L-alanyl-L-histidine transport via ABC system
   L-alanyl-L-histidine [extracellular space] + ATP [cytosol] + H2O [cytosol] → ADP [cytosol] + L-alanyl-L-histidine [cytosol] + H+ [cytosol] + phosphate [cytosol]
   Genes: (WOY_RS04335 or WOY_RS04665 or WOY_RS13460) or (WOY_RS04325 or WOY_RS13470 or WOY_RS04675) or (WOY_RS04330 or WOY_RS04660 or WOY_RS13465) or (WOY_RS04315 or WOY_RS04680 or WOY_RS13485)
   MetaNetX MNXR66735

16. L-alanyl-L-leucine transport via ABC system
   L-alanyl-L-leucine [extracellular space] + ATP [cytosol] + H2O [cytosol] → ADP [cytosol] + L-alanyl-L-leucine [cytosol] + H+ [cytosol] + phosphate [cytosol]
   Genes: (WOY_RS04335 or WOY_RS04665 or WOY_RS13460) or (WOY_RS04675 or WOY_RS13470 or WOY_RS04325) or (WOY_RS04330 or WOY_RS13465 or WOY_RS04660) or (WOY_RS04680 or WOY_RS04315 or WOY_RS13485)
   MetaNetX MNXR66736

17. Transport of Alanine via Pat4
   L-alanine [extracellular space] ⇌ L-alanine [cytosol]
   Genes: 1169278.3.313.peg or 1169278.3.449.peg or 1169278.3.765.peg

18. L-alanyl-L-threonine transport via ABC system
   L-alanyl-L-threonine [extracellular space] + ATP [cytosol] + H2O [cytosol] → ADP [cytosol] + L-alanyl-L-threonine [cytosol] + H+ [cytosol] + phosphate [cytosol]
   Genes: (WOY_RS04665 or WOY_RS13460 or WOY_RS04335) or (WOY_RS04325 or WOY_RS13470 or WOY_RS04675) or (WOY_RS04330 or WOY_RS13465 or WOY_RS04660) or (WOY_RS13485 or WOY_RS04315 or WOY_RS04680)
   MetaNetX MNXR79909

19. arbutin transport via PEP:Pyr PTS
   Arbutin [extracellular space] + Phosphoenolpyruvate [cytosol] → Arbutin 6-phosphate [cytosol] + Pyruvate [cytosol]
   Genes: (WOY_RS15685 or WOY_RS05665 or WOY_RS06945 or WOY_RS15805 or WOY_RS15840 or WOY_RS08130) and (WOY_RS15805 or WOY_RS15840 or WOY_RS08130 or WOY_RS06945 or WOY_RS05665 or WOY_RS15685) and WOY_RS14690 and unknown gene and (WOY_RS15805 or WOY_RS08130 or WOY_RS15840 or WOY_RS06945 or WOY_RS05665 or WOY_RS15685)
   MetaNetX MNXR27756

20. L-arabinose transport via ABC system, EC 3.6.3.17
   L-arabinose [extracellular space] + ATP [cytosol] + H2O [cytosol] → ADP [cytosol] + L-arabinose [cytosol] + H+ [cytosol] + phosphate [cytosol]
   Genes: ((WOY_RS16285 or WOY_RS13110) and (WOY_RS16295 or WOY_RS13105) and (WOY_RS13115 or WOY_RS16290)) or WOY_RS13405 or WOY_RS11755 or WOY_RS11750 or WOY_RS11745
   MetaNetX MNXR774

21. L-arabinose transport via proton symport
   L-arabinose [extracellular space] + H+ [extracellular space] ⇌ L-arabinose [cytosol] + H+ [cytosol]
   Genes: WOY_RS13775
   MetaNetX MNXR775

22. L arginine transport in via proton symport
   L-arginine [extracellular space] + H+ [extracellular space] → L-arginine [cytosol] + H+ [cytosol]
   MetaNetX MNXR786

23. Y+Lat2 Utilized Transport
   L-arginine [extracellular space] + Ornithine [cytosol] ⇌ L-arginine [cytosol] + Ornithine [extracellular space]
   Genes: 1169278.3.1843.peg or 1169278.3.673.peg or 1169278.3.775.peg
   MetaNetX MNXR30738

24. arsenobetaine transport in via ABC system
   Arsenobetaine [extracellular space] + ATP [cytosol] + H2O [cytosol] → ADP [cytosol] + Arsenobetaine [cytosol] + H+ [cytosol] + phosphate [cytosol]
   Genes: WOY_RS13980 and WOY_RS13980 and WOY_RS13985
   MetaNetX MNXR79898

25. Biotin transport via ABC system
   ATP [cytosol] + Biotin [extracellular space] + H2O [cytosol] → ADP [cytosol] + Biotin [cytosol] + H+ [cytosol] + phosphate [cytosol]
   Genes: 1169278.3.292_16.peg
   MetaNetX MNXR27598

26. Calcium transport via proton antiport, irreversible
   calcium(2+) [extracellular space] + H+ [cytosol] → calcium(2+) [cytosol] + H+ [extracellular space]
   MetaNetX MNXR1036

27. cadmium transport out via ABC system, EC 3.6.3.3, 3.6.3.46
   ATP [cytosol] + Cadmium [cytosol] + H2O [cytosol] → ADP [cytosol] + Cadmium [extracellular space] + H+ [cytosol] + phosphate [cytosol]
   Genes: WOY_RS14550 or WOY_RS11605 or WOY_RS16380 or WOY_RS08455 or WOY_RS16390 or WOY_RS16500 or WOY_RS08460 or WOY_RS08430
   MetaNetX MNXR19981

28. cadmium transport out via antiport, reversible
   Cadmium [cytosol] + H+ [extracellular space] + potassium [extracellular space] ⇌ Cadmium [extracellular space] + H+ [cytosol] + potassium [cytosol]
   Genes: WOY_RS14785
   MetaNetX MNXR79902

29. potassium transport via uniport reversible (facilitated diffusion)
   potassium [extracellular space] ⇌ potassium [cytosol]
   MetaNetX MNXR3189

30. potassium proton antiporter irreversible
   H+ [extracellular space] + potassium [cytosol] → H+ [cytosol] + potassium [extracellular space]
   Genes: (WOY_RS13630 or WOY_RS07685) or WOY_RS14805

31. Zinc transport out via antiport
   H+ [extracellular space] + potassium [extracellular space] + Zinc [cytosol] ⇌ H+ [cytosol] + potassium [cytosol] + Zinc [extracellular space]
   Genes: WOY_RS14785
   MetaNetX MNXR27629

32. zinc transport via ABC system, EC 3.6.3.5
   ATP [cytosol] + H2O [cytosol] + Zinc [extracellular space] → ADP [cytosol] + H+ [cytosol] + phosphate [cytosol] + Zinc [cytosol]
   Genes: WOY_RS03595 and WOY_RS03590 and WOY_RS03600
   MetaNetX MNXR5385

33. cellobiose transport via PEPPyr PTS
   cellobiose [extracellular space] + Phosphoenolpyruvate [cytosol] → 6-Phospho-beta-D-glucosyl-(1,4)-D-glucose [cytosol] + Pyruvate [cytosol]
   Genes: ((WOY_RS12490 or WOY_RS03825 or WOY_RS12815 or WOY_RS08685 or WOY_RS06960 or WOY_RS05465 or WOY_RS05445 or WOY_RS15020 or WOY_RS13870 or WOY_RS13140) and (WOY_RS05460 or WOY_RS13150 or WOY_RS15025)) or (WOY_RS07950 or WOY_RS15030 or WOY_RS13160 or WOY_RS05455)
   MetaNetX MNXR66727

34. L-cysteinylglycine transport via ABC system
   ATP [cytosol] + L-cysteinylglycine [extracellular space] + H2O [cytosol] → ADP [cytosol] + L-cysteinylglycine [cytosol] + H+ [cytosol] + phosphate [cytosol]
   Genes: (WOY_RS04335 or WOY_RS04665 or WOY_RS13460) or (WOY_RS04675 or WOY_RS04325 or WOY_RS13470) or (WOY_RS04330 or WOY_RS13465 or WOY_RS04660) or (WOY_RS04680 or WOY_RS04315 or WOY_RS13485)
   MetaNetX MNXR1130

35. choline transport via ABC system
   ATP [cytosol] + Choline [extracellular space] + H2O [cytosol] → ADP [cytosol] + Choline [cytosol] + H+ [cytosol] + phosphate [cytosol]
   Genes: WOY_RS05110 and WOY_RS05100 and WOY_RS05105 and WOY_RS05095
   MetaNetX MNXR1145

36. choline transport via proton symport, reversible
   Choline [extracellular space] + H+ [extracellular space] ⇌ Choline [cytosol] + H+ [cytosol]
   Genes: WOY_RS04045 or WOY_RS13620
   MetaNetX MNXR1146

37. Choline ABC transport
   ATP [cytosol] + Choline sulfate [extracellular space] + H2O [cytosol] → ADP [cytosol] + Choline sulfate [cytosol] + H+ [cytosol] + phosphate [cytosol]
   Genes: WOY_RS05110 and WOY_RS05095 and WOY_RS05105 and WOY_RS05100
   MetaNetX MNXR1157

38. CO2 Transporter via Diffusion
   CO2 [extracellular space] ⇌ CO2 [cytosol]
   MetaNetX MNXR96810

39. cobalt transport in/out via permease (no H+)
   Co2+ [cytosol] ⇌ Co2+ [extracellular space]
   Genes: WOY_RS15150
   MetaNetX MNXR82021

40. L-carnitine transport via ABC system
   ATP [cytosol] + L-Carnitine [extracellular space] + H2O [cytosol] → ADP [cytosol] + L-Carnitine [cytosol] + H+ [cytosol] + phosphate [cytosol]
   Genes: WOY_RS05105 and WOY_RS05100 and WOY_RS05095 and WOY_RS05110
   MetaNetX MNXR93923

41. Crotono-betaine ABC transport
   ATP [cytosol] + crotonobetaine [extracellular space] + H2O [cytosol] → ADP [cytosol] + crotonobetaine [cytosol] + H+ [cytosol] + phosphate [cytosol]
   Genes: WOY_RS13980 and WOY_RS13985 and WOY_RS13980
   MetaNetX MNXR1315

42. D-Alanine Transport via Proton Symport
   D-alanine [extracellular space] + H+ [extracellular space] ⇌ D-alanine [cytosol] + H+ [cytosol]
   Genes: (WOY_RS05520 or WOY_RS04905) or (unknown gene and (WOY_RS04905 or WOY_RS05520))
   MetaNetX MNXR97135

43. Gemcitabine (2,2-difluorodeoxycytidine) Purine nucleoside ABC transporter
   ATP [cytosol] + Gemcitabine [extracellular space] + H2O [cytosol] → ADP [cytosol] + Gemcitabine [cytosol] + H+ [cytosol] + phosphate [cytosol]

44. 2,2-Difluorodeoxyuridine export
   2,2-Difluorodeoxyuridine [cytosol] → 2,2-Difluorodeoxyuridine [extracellular space]

45. L-Dopa/Dopamine antiport
   L-dopa [extracellular space] + Dopamine [cytosol] ⇌ L-dopa [cytosol] + Dopamine [extracellular space]
   Genes: 1169278.3.513.peg

46. L-Dopa/Dopamine antiport via Na+ and proton
   L-dopa [extracellular space] + Dopamine [cytosol] + H+ [cytosol] + Sodium [extracellular space] ⇌ L-dopa [cytosol] + Dopamine [extracellular space] + H+ [extracellular space] + Sodium [cytosol]
   Genes: 1169278.3.514.peg

47. Deoxyribose transport via ABC system
   ATP [cytosol] + 2-deoxy-D-ribose [extracellular space] + H2O [cytosol] → ADP [cytosol] + 2-deoxy-D-ribose [cytosol] + H+ [cytosol] + phosphate [cytosol]
   Genes: WOY_RS06010 and unknown genes
   MetaNetX MNXR53371

48. d_Serine transport via proton symport
   H+ [extracellular space] + D-serine [extracellular space] ⇌ H+ [cytosol] + D-serine [cytosol]
   Genes: WOY_RS05520 or WOY_RS04905
   MetaNetX MNXR1803

49. D-Lactate Transport via Proton Symport
   H+ [extracellular space] + D-lactate [extracellular space] ⇌ H+ [cytosol] + D-lactate [cytosol]
   MetaNetX MNXR97838

50. ethanol reversible transport via proton symport
   Ethanol [extracellular space] + H+ [extracellular space] ⇌ Ethanol [cytosol] + H+ [cytosol]

51. iron (II) transport via ABC system
   ATP [cytosol] + Fe2+ [extracellular space] + H2O [cytosol] → ADP [cytosol] + Fe2+ [cytosol] + H+ [cytosol] + phosphate [cytosol]
   Genes: WOY_RS14000
   MetaNetX MNXR2211

52. iron (III) transport via ABC system, EC 3.6.3.30
   ATP [cytosol] + Fe3+ [extracellular space] + H2O [cytosol] → ADP [cytosol] + Fe3+ [cytosol] + H+ [cytosol] + phosphate [cytosol]
   MetaNetX MNXR2227

53. Ferrichrome transport via ABC module
   ATP [cytosol] + Ferrichrome [extracellular space] + H2O [cytosol] → ADP [cytosol] + Ferrichrome [cytosol] + H+ [cytosol] + phosphate [cytosol]
   Genes: WOY_RS04715 and WOY_RS04730 and WOY_RS04725
   MetaNetX MNXR2233

54. formate transport in via proton symport
   Formate [extracellular space] + H+ [extracellular space] ⇌ Formate [cytosol] + H+ [cytosol]
   Genes: WOY_RS04815
   MetaNetX MNXR2278

55. D-fructose transport via PEP:Pyr PTS
   D-Fructose [extracellular space] + Phosphoenolpyruvate [cytosol] → D-Fructose 1-phosphate [cytosol] + Pyruvate [cytosol]
   Genes: (WOY_RS03880 or WOY_RS09440 or WOY_RS15455) and WOY_RS14690 and (WOY_RS03890 or WOY_RS15460 or WOY_RS09440 or WOY_RS15455) and (WOY_RS03885 or WOY_RS03880 or WOY_RS09440 or WOY_RS10260 or WOY_RS15455) and unknown gene
   MetaNetX MNXR82881

56. Transport of D-Fructose via Uniport
   D-Fructose [extracellular space] ⇌ D-Fructose [cytosol]
   MetaNetX MNXR99663

57. fumarate reversible transport via symport
   Fumarate [extracellular space] + H+ [extracellular space] ⇌ Fumarate [cytosol] + H+ [cytosol]
   Genes: WOY_RS12665
   MetaNetX MNXR2345

58. Galactitol transport via PEP:Pyr PTS
   galactitol [extracellular space] + Phosphoenolpyruvate [cytosol] → Galactitol 1-phosphate [cytosol] + Pyruvate [cytosol]
   Genes: WOY_RS14690 and (WOY_RS16610 or WOY_RS12530) and (WOY_RS12525 or WOY_RS16605) and (WOY_RS16600 or WOY_RS12520) and unknown gene
   MetaNetX MNXR2532

59. D-galactose transport via ABC system, EC 3.6.3.17
   ATP [cytosol] + D-Galactose [extracellular space] + H2O [cytosol] → ADP [cytosol] + D-Galactose [cytosol] + H+ [cytosol] + phosphate [cytosol]
   MetaNetX MNXR50923

60. Galactose Transport (Uniport)
   D-Galactose [extracellular space] ⇌ D-Galactose [cytosol]
   MetaNetX MNXR100025

61. D-Galactose Transport via Proton Symport
   D-Galactose [extracellular space] + 2 H+ [extracellular space] → D-Galactose [cytosol] + 2 H+ [cytosol]
   Genes: WOY_RS13775

62. D-glucosamine transport via PEP:Pyr PTS
   D-Glucosamine [extracellular space] + Phosphoenolpyruvate [cytosol] → D-Glucosamine 6-phosphate [cytosol] + Pyruvate [cytosol]
   Genes: WOY_RS14690 and unknown gene
   MetaNetX MNXR2545

63. gbbtn[c] ABC transport
   ATP [cytosol] + gamma-butyrobetaine [extracellular space] + H2O [cytosol] → ADP [cytosol] + gamma-butyrobetaine [cytosol] + H+ [cytosol] + phosphate [cytosol]
   Genes: WOY_RS13985 and WOY_RS13980 and WOY_RS13980
   MetaNetX MNXR93926

64. D-glucose transport via ABC system, EC 3.6.3.17
   ATP [cytosol] + D-glucose [extracellular space] + H2O [cytosol] → ADP [cytosol] + D-glucose [cytosol] + H+ [cytosol] + phosphate [cytosol]
   Genes: ((WOY_RS13110 or WOY_RS16285) and (WOY_RS16295 or WOY_RS13105) and (WOY_RS16290 or WOY_RS13115)) or WOY_RS13405
   MetaNetX MNXR93922

65. D-glucose transport via PEP:Pyr PTS
   D-glucose [extracellular space] + Phosphoenolpyruvate [cytosol] → D-Glucose 6-phosphate [cytosol] + Pyruvate [cytosol]
   Genes: (WOY_RS14690 and unknown genes or (WOY_RS05855 and WOY_RS05855)
   MetaNetX MNXR93928

66. L-glutamine transport via ABC system, EC 3.6.3.21
   ATP [cytosol] + L-glutamine [extracellular space] + H2O [cytosol] → ADP [cytosol] + L-glutamine [cytosol] + H+ [cytosol] + phosphate [cytosol]
   Genes: WOY_RS09270 and unknown gene and WOY_RS11440
   MetaNetX MNXR2704

67. 4-aminobutyrate/glutamate antiport
   4-Aminobutanoate [cytosol] + L-glutamate [extracellular space] ⇌ 4-Aminobutanoate [extracellular space] + L-glutamate [cytosol]
   Genes: WOY_RS10605
   MetaNetX MNXR31598

68. Glycyl-L-asparagine transport via ABC system
   ATP [cytosol] + Glycyl-L-asparagine [extracellular space] + H2O [cytosol] → ADP [cytosol] + Glycyl-L-asparagine [cytosol] + H+ [cytosol] + phosphate [cytosol]
   Genes: (WOY_RS04665 or WOY_RS13460 or WOY_RS04335) or (WOY_RS04675 or WOY_RS13470 or WOY_RS04325) or (WOY_RS04660 or WOY_RS13465 or WOY_RS04330) or (WOY_RS13485 or WOY_RS04315 or WOY_RS04680)
   MetaNetX MNXR66738

69. Glycyl-L-aspartate transport via ABC system
   ATP [cytosol] + Glycyl-L-aspartate [extracellular space] + H2O [cytosol] → ADP [cytosol] + Glycyl-L-aspartate [cytosol] + H+ [cytosol] + phosphate [cytosol]
   Genes: (WOY_RS04665 or WOY_RS13460 or WOY_RS04335) or (WOY_RS13470 or WOY_RS04325 or WOY_RS04675) or (WOY_RS04330 or WOY_RS04660 or WOY_RS13465) or (WOY_RS13485 or WOY_RS04315 or WOY_RS04680)
   MetaNetX MNXR66732

70. Glycine betaine transport via ABC system
   ATP [cytosol] + glycine betaine [extracellular space] + H2O [cytosol] → ADP [cytosol] + glycine betaine [cytosol] + H+ [cytosol] + phosphate [cytosol]
   Genes: (WOY_RS13985 and WOY_RS13980 and WOY_RS13980) or WOY_RS12015 or WOY_RS12020 or WOY_RS13985
   MetaNetX MNXR2744

71. Gly-Cys ABC transporter
   ATP [cytosol] + Gly-Cys [extracellular space] + H2O [cytosol] → ADP [cytosol] + Gly-Cys [cytosol] + H+ [cytosol] + phosphate [cytosol]
   Genes: (WOY_RS13460 or WOY_RS04665 or WOY_RS04335) or (WOY_RS04675 or WOY_RS04325 or WOY_RS13470) or (WOY_RS13465 or WOY_RS04660 or WOY_RS04330) or (WOY_RS13485 or WOY_RS04315 or WOY_RS04680)
   MetaNetX MNXR29608

72. Glycerol Transport via Channel
   Glycerol [cytosol] ⇌ Glycerol [extracellular space]
   Genes: WOY_RS05710 or WOY_RS04770
   MetaNetX MNXR100343

73. Glycyl-L-glutamine transport via ABC system
   ATP [cytosol] + Glycyl-L-glutamine [extracellular space] + H2O [cytosol] → ADP [cytosol] + Glycyl-L-glutamine [cytosol] + H+ [cytosol] + phosphate [cytosol]
   Genes: (WOY_RS13460 or WOY_RS04665 or WOY_RS04335) or (WOY_RS04675 or WOY_RS04325 or WOY_RS13470) or (WOY_RS13465 or WOY_RS04660 or WOY_RS04330) or (WOY_RS04315 or WOY_RS04680 or WOY_RS13485)
   MetaNetX MNXR66739

74. Glycyl-L-glutamate transport via ABC system
   ATP [cytosol] + Glycyl-L-glutamate [extracellular space] + H2O [cytosol] → ADP [cytosol] + Glycyl-L-glutamate [cytosol] + H+ [cytosol] + phosphate [cytosol]
   Genes: (WOY_RS13460 or WOY_RS04665 or WOY_RS04335) or (WOY_RS13470 or WOY_RS04325 or WOY_RS04675) or (WOY_RS04660 or WOY_RS13465 or WOY_RS04330) or (WOY_RS04315 or WOY_RS04680 or WOY_RS13485)
   MetaNetX MNXR66729

75. Transport of Glycylleucine by the Apical Pept1 Amino Acid Transporters
   Glycylleucine [extracellular space] + H+ [extracellular space] → Glycylleucine [cytosol] + H+ [cytosol]
   Genes: (WOY_RS13460 or WOY_RS04665 or WOY_RS04335) or (WOY_RS04325 or WOY_RS13470 or WOY_RS04675) or (WOY_RS04660 or WOY_RS13465 or WOY_RS04330) or (WOY_RS13485 or WOY_RS04315 or WOY_RS04680)
   MetaNetX MNXR100350

76. Glycyl-L-methionine transport via ABC system
   ATP [cytosol] + Glycyl-L-methionine [extracellular space] + H2O [cytosol] → ADP [cytosol] + Glycyl-L-methionine [cytosol] + H+ [cytosol] + phosphate [cytosol]
   Genes: (WOY_RS04335 or WOY_RS13460 or WOY_RS04665) or (WOY_RS04325 or WOY_RS13470 or WOY_RS04675) or (WOY_RS04660 or WOY_RS13465 or WOY_RS04330) or (WOY_RS13485 or WOY_RS04680 or WOY_RS04315)
   MetaNetX MNXR66730

Subsystem: Transport, extracellular